One subsystem of protein (wtscott31/megasphaera-mjr8396c-gem), a genome-scale metabolic model of an organism or community that the file does not name: 66 reactions and 5 genes.

1. ATP:D-fructose 6-phosphotransferase, EC 2.7.1.1, 2.7.1.2
   ATP + D-Fructose → H+ + ADP + D-fructose-6-phosphate  (cytosol)
   Genes: WP_011743321.1

2. ATP:D-fructose-6-phosphate 1-phosphotransferase, EC 2.7.1.11
   ATP + D-fructose-6-phosphate → H+ + ADP + D-fructose-1,6-bisphosphate  (cytosol)

3. D-fructose-1,6-bisphosphate D-glyceraldehyde-3-phosphate-lyase (glycerone-phosphate-forming), EC 4.1.2.13
   D-fructose-1,6-bisphosphate ⇌ Glycerone-phosphate + Glyceraldehyde3-phosphate  (cytosol)
   Genes: WP_038443792.1

4. sn-Glycerol-3-phosphate:NAD+ 2-oxidoreductase, EC 1.1.1.94
   H+ + NADH + Glycerone-phosphate → NAD + Glycerol-3-phosphate  (cytosol)
   Genes: WP_038443961.1

5. sn-glycerol-3-phosphate phosphohydrolase, EC 3.1.3.21
   H2O + Glycerol-3-phosphate → Phosphate + Glycerol  (cytosol)
   Genes: WP_033500280.1

6. Sedoheptulose 1,7-bisphosphate D-glyceraldehyde-3-phosphate-lyase, EC 4.1.2.13
   Sedoheptulose 1,7-bisphosphate ⇌ D-Erythrose4-phosphate + Glycerone-phosphate  (cytosol)
   Genes: WP_038443792.1

7. D-Fructose 1-phosphate D-glyceraldehyde-3-phosphate-lyase, EC 4.1.2.13
   D-fructose-1-phosphate ⇌ Glycerone-phosphate + D-Glyceraldehyde  (cytosol)
   Genes: WP_038443792.1

8. beta-D-fructose-1,6-bisphosphate D-glyceraldehyde-3-phosphate-lyase (glycerone-phosphate-forming), EC 4.1.2.13
   1,6-di-O-phosphonato-beta-D-fructofuranose ⇌ Glycerone-phosphate + Glyceraldehyde3-phosphate  (cytosol)
   Genes: WP_038443792.1

9. CTP:D-fructose-6-phosphate 1-phosphotransferase, EC 2.7.1.11
   CTP + D-fructose-6-phosphate → H+ + CDP + D-fructose-1,6-bisphosphate  (cytosol)

10. UTP:D-fructose-6-phosphate 1-phosphotransferase, EC 2.7.1.11
   UTP + D-fructose-6-phosphate → H+ + UDP + D-fructose-1,6-bisphosphate  (cytosol)

11. ITP:D-fructose-6-phosphate 1-phosphotransferase, EC 2.7.1.11
   ITP + D-fructose-6-phosphate → H+ + IDP + D-fructose-1,6-bisphosphate  (cytosol)

12. D-glucose-6-phosphate aldose-ketose-isomerase, EC 5.3.1.9
   D-glucose-6-phosphate ⇌ D-fructose-6-phosphate  (cytosol)
   Genes: WP_026647255.1

13. beta-D-Glucose 6-phosphate ketol-isomerase, EC 5.3.1.9
   beta-D-Glucose 6-phosphate ⇌ D-fructose-6-phosphate  (cytosol)
   Genes: WP_026647255.1

14. ITP:D-fructose 6-phosphotransferase, EC 2.7.1.1, 2.7.1.2
   D-Fructose + ITP → H+ + IDP + D-fructose-6-phosphate  (cytosol)
   Genes: WP_011743321.1

15. dATP:D-fructose 6-phosphotransferase, EC 2.7.1.1, 2.7.1.2
   D-Fructose + dATP → H+ + D-fructose-6-phosphate + dADP  (cytosol)
   Genes: WP_011743321.1

16. ATP:D-mannose 6-phosphotransferase, EC 2.7.1.1, 2.7.1.2
   ATP + D-Mannose → H+ + ADP + D-mannose-6-phosphate  (cytosol)
   Genes: WP_011743321.1

17. ITP:D-mannose 6-phosphotransferase, EC 2.7.1.1, 2.7.1.2
   ITP + D-Mannose → H+ + IDP + D-mannose-6-phosphate  (cytosol)
   Genes: WP_011743321.1

18. dATP:D-mannose 6-phosphotransferase, EC 2.7.1.1, 2.7.1.2
   dATP + D-Mannose → H+ + dADP + D-mannose-6-phosphate  (cytosol)
   Genes: WP_011743321.1

19. ATP:beta-D-glucose 6-phosphotransferase, EC 2.7.1.1, 2.7.1.2
   beta-D-Glucose + ATP → H+ + ADP + beta-D-Glucose 6-phosphate  (cytosol)
   Genes: WP_011743321.1

20. alpha-D-Glucose 6-phosphate ketol-isomerase, EC 5.3.1.9
   D-glucose-6-phosphate ⇌ beta-D-Glucose 6-phosphate  (cytosol)
   Genes: WP_026647255.1

21. ATP:Sedoheptulose 7-phosphate 1-phosphotransferase, EC 2.7.1.11
   ATP + Sedoheptulose7-phosphate → H+ + ADP + Sedoheptulose 1,7-bisphosphate  (cytosol)

22. CTP:Sedoheptulose 7-phosphate 1-phosphotransferase, EC 2.7.1.11
   CTP + Sedoheptulose7-phosphate → H+ + CDP + Sedoheptulose 1,7-bisphosphate  (cytosol)

23. UTP:Sedoheptulose 7-phosphate 1-phosphotransferase, EC 2.7.1.11
   UTP + Sedoheptulose7-phosphate → H+ + UDP + Sedoheptulose 1,7-bisphosphate  (cytosol)

24. ITP:Sedoheptulose 7-phosphate 1-phosphotransferase, EC 2.7.1.11
   ITP + Sedoheptulose7-phosphate → H+ + IDP + Sedoheptulose 1,7-bisphosphate  (cytosol)

25. ATP:D-glucosamine 6-phosphotransferase, EC 2.7.1.1, 2.7.1.2
   ATP + GLUM → H+ + ADP + D-Glucosamine phosphate  (cytosol)
   Genes: WP_011743321.1

26. ITP:D-glucosamine 6-phosphotransferase, EC 2.7.1.1, 2.7.1.2
   ITP + GLUM → H+ + IDP + D-Glucosamine phosphate  (cytosol)
   Genes: WP_011743321.1

27. dATP:D-glucosamine 6-phosphotransferase, EC 2.7.1.1, 2.7.1.2
   dATP + GLUM → H+ + D-Glucosamine phosphate + dADP  (cytosol)
   Genes: WP_011743321.1

28. ATP:D-hexose 6-phosphotransferase, EC 2.7.1.1, 2.7.1.2
   ATP + D-Hexose → ADP + D-Hexose 6-phosphate  (cytosol)
   Genes: WP_011743321.1

29. ITP:D-hexose 6-phosphotransferase, EC 2.7.1.1, 2.7.1.2
   ITP + D-Hexose → IDP + D-Hexose 6-phosphate  (cytosol)
   Genes: WP_011743321.1

30. dATP:D-hexose 6-phosphotransferase, EC 2.7.1.1, 2.7.1.2
   dATP + D-Hexose → dADP + D-Hexose 6-phosphate  (cytosol)
   Genes: WP_011743321.1

31. ATP:D-hexose 6-phosphotransferase, EC 2.7.1.1, 2.7.1.2
   ATP + Sorbitol → H+ + ADP + Sorbitol 6-phosphate  (cytosol)
   Genes: WP_011743321.1

32. ITP:D-hexose 6-phosphotransferase, EC 2.7.1.1, 2.7.1.2
   ITP + Sorbitol → H+ + IDP + Sorbitol 6-phosphate  (cytosol)
   Genes: WP_011743321.1

33. dATP:D-hexose 6-phosphotransferase, EC 2.7.1.1, 2.7.1.2
   Sorbitol + dATP → H+ + dADP + Sorbitol 6-phosphate  (cytosol)
   Genes: WP_011743321.1

34. ATP:D-tagatose-6-phosphate 1-phosphotransferase, EC 2.7.1.11
   ATP + D-Tagatose 6-phosphate → H+ + ADP + D-Tagatose 1,6-biphosphate  (cytosol)

35. CTP:D-Tagatose 6-phosphate 1-phosphotransferase, EC 2.7.1.11
   CTP + D-Tagatose 6-phosphate → H+ + CDP + D-Tagatose 1,6-biphosphate  (cytosol)

36. UTP:D-Tagatose 6-phosphate 1-phosphotransferase, EC 2.7.1.11
   UTP + D-Tagatose 6-phosphate → H+ + UDP + D-Tagatose 1,6-biphosphate  (cytosol)

37. ITP:D-Tagatose 6-phosphate 1-phosphotransferase, EC 2.7.1.11
   ITP + D-Tagatose 6-phosphate → H+ + IDP + D-Tagatose 1,6-biphosphate  (cytosol)

38. D-glucose transport in via proton symport
   D-Glucose [extracellular space] + H+ [extracellular space] → H+ [cytosol] + D-Glucose [cytosol]

39. ATP:D-glucose 6-phosphotransferase, EC 2.7.1.1, 2.7.1.2
   D-Glucose + ATP → H+ + ADP + D-glucose-6-phosphate  (cytosol)
   Genes: WP_011743321.1

40. ITP:D-glucose 6-phosphotransferase, EC 2.7.1.1, 2.7.1.2
   D-Glucose + ITP → H+ + D-glucose-6-phosphate + IDP  (cytosol)
   Genes: WP_011743321.1

41. dATP:D-glucose 6-phosphotransferase, EC 2.7.1.1, 2.7.1.2
   D-Glucose + dATP → H+ + D-glucose-6-phosphate + dADP  (cytosol)
   Genes: WP_011743321.1

42. sn-glycerol-1-phosphate phosphohydrolase, EC 3.1.3.21
   H2O + DL-Glyceryl 1-phosphate → Phosphate + H+ + Glycerol  (cytosol)
   Genes: WP_033500280.1

43. ITP:D-glucose 6-phosphotransferase, EC 2.7.1.1, 2.7.1.2
   ITP + ALPHA-D-GLUCOSE → H+ + IDP + 6-O-phosphonato-alpha-D-glucopyranose  (cytosol)
   Genes: WP_011743321.1

44. alpha-D-Glucose 6-phosphate ketol-isomerase, EC 5.3.1.9
   6-O-phosphonato-alpha-D-glucopyranose ⇌ 6-O-phosphonato-beta-D-fructofuranose  (cytosol)
   Genes: WP_026647255.1

45. CTP:D-fructose-6-phosphate 1-phosphotransferase, EC 2.7.1.11
   CTP + 6-O-phosphonato-beta-D-fructofuranose → H+ + CDP + 1,6-di-O-phosphonato-beta-D-fructofuranose  (cytosol)

46. UTP:D-fructose-6-phosphate 1-phosphotransferase, EC 2.7.1.11
   UTP + 6-O-phosphonato-beta-D-fructofuranose → H+ + UDP + 1,6-di-O-phosphonato-beta-D-fructofuranose  (cytosol)

47. ITP:D-fructose-6-phosphate 1-phosphotransferase, EC 2.7.1.11
   ITP + 6-O-phosphonato-beta-D-fructofuranose → H+ + IDP + 1,6-di-O-phosphonato-beta-D-fructofuranose  (cytosol)

48. ATP:D-fructose-6-phosphate 1-phosphotransferase, EC 2.7.1.11
   ATP + 6-O-phosphonato-beta-D-fructofuranose → H+ + ADP + 1,6-di-O-phosphonato-beta-D-fructofuranose  (cytosol)

49. ITP:D-glucose 6-phosphotransferase, EC 2.7.1.1, 2.7.1.2
   beta-D-Glucose + ITP → H+ + IDP + beta-D-Glucose 6-phosphate  (cytosol)
   Genes: WP_011743321.1

50. ATP:D-fructose 6-phosphotransferase, EC 2.7.1.1, 2.7.1.2
   ATP + D-Fructose → H+ + ADP + 6-O-phosphonato-beta-D-fructofuranose  (cytosol)
   Genes: WP_011743321.1

51. ITP:D-fructose 6-phosphotransferase, EC 2.7.1.1, 2.7.1.2
   D-Fructose + ITP → H+ + IDP + 6-O-phosphonato-beta-D-fructofuranose  (cytosol)
   Genes: WP_011743321.1

52. dATP:D-glucose 6-phosphotransferase, EC 2.7.1.1, 2.7.1.2
   dATP + ALPHA-D-GLUCOSE → H+ + dADP + 6-O-phosphonato-alpha-D-glucopyranose  (cytosol)
   Genes: WP_011743321.1

53. dATP:D-glucose 6-phosphotransferase, EC 2.7.1.1, 2.7.1.2
   beta-D-Glucose + dATP → H+ + dADP + beta-D-Glucose 6-phosphate  (cytosol)
   Genes: WP_011743321.1

54. dATP:D-fructose 6-phosphotransferase, EC 2.7.1.1, 2.7.1.2
   D-Fructose + dATP → H+ + dADP + 6-O-phosphonato-beta-D-fructofuranose  (cytosol)
   Genes: WP_011743321.1

55. ATP:D-mannose 6-phosphotransferase, EC 2.7.1.1, 2.7.1.2
   ATP + ALPHA-D-MANNOSE → H+ + ADP + D-mannose-6-phosphate  (cytosol)
   Genes: WP_011743321.1

56. ATP:D-mannose 6-phosphotransferase, EC 2.7.1.1, 2.7.1.2
   ATP + beta-D-Mannose → H+ + ADP + D-mannose-6-phosphate  (cytosol)
   Genes: WP_011743321.1

57. ITP:D-mannose 6-phosphotransferase, EC 2.7.1.1, 2.7.1.2
   ITP + ALPHA-D-MANNOSE → H+ + IDP + D-mannose-6-phosphate  (cytosol)
   Genes: WP_011743321.1

58. ITP:D-mannose 6-phosphotransferase, EC 2.7.1.1, 2.7.1.2
   ITP + beta-D-Mannose → H+ + IDP + D-mannose-6-phosphate  (cytosol)
   Genes: WP_011743321.1

59. dATP:D-mannose 6-phosphotransferase, EC 2.7.1.1, 2.7.1.2
   dATP + ALPHA-D-MANNOSE → H+ + dADP + D-mannose-6-phosphate  (cytosol)
   Genes: WP_011743321.1

60. dATP:D-mannose 6-phosphotransferase, EC 2.7.1.1, 2.7.1.2
   dATP + beta-D-Mannose → H+ + dADP + D-mannose-6-phosphate  (cytosol)
   Genes: WP_011743321.1

61. ATP:alpha-D-glucose 6-phosphotransferase, EC 2.7.1.1, 2.7.1.2
   ATP + ALPHA-D-GLUCOSE → H+ + ADP + 6-O-phosphonato-alpha-D-glucopyranose  (cytosol)
   Genes: WP_011743321.1

62. ATP:D-glucosamine 6-phosphotransferase, EC 2.7.1.1, 2.7.1.2
   ATP + beta-D-Glucosamine → H+ + ADP + D-Glucosamine phosphate  (cytosol)
   Genes: WP_011743321.1

63. ITP:D-glucosamine 6-phosphotransferase, EC 2.7.1.1, 2.7.1.2
   ITP + beta-D-Glucosamine → H+ + IDP + D-Glucosamine phosphate  (cytosol)
   Genes: WP_011743321.1

64. dATP:D-glucosamine 6-phosphotransferase, EC 2.7.1.1, 2.7.1.2
   dATP + beta-D-Glucosamine → H+ + D-Glucosamine phosphate + dADP  (cytosol)
   Genes: WP_011743321.1

65. ATP:D-fructose 6-phosphotransferase, EC 2.7.1.1, 2.7.1.2
   ATP + FRUCTOSE → H+ + ADP + 6-O-phosphonato-beta-D-fructofuranose  (cytosol)
   Genes: WP_011743321.1

66. alpha-glycerophosphatase, EC 3.1.3.21
   H2O + 2,3-dihydroxypropyl phosphate → Phosphate + Glycerol  (cytosol)
   Genes: WP_033500280.1

Subsystem: 1,3-propanediol biosynthesis (engineered)